One subsystem of AGORA2 Streptococcus sanguinis SK408, a genome-scale metabolic model of Streptococcus sanguinis SK408, version 2.01: 18 reactions and 14 genes.

- Maltose + maltotriose => D-glucose + Maltotetraose in the cytosol. Amylomaltase (maltotriose) (EC 2.4.1.25), encoded by HMPREF9391_RS03260.
- H2O + alpha-Methyl-D-glucoside <=> D-glucose + methanol in the cytosol. beta-glucosidase (methyl-alpha-D-glucoside) (EC 3.2.1.21), encoded by HMPREF9391_RS01330.
- H2O + beta-Methylglucoside <=> D-glucose + methanol in the cytosol. beta-glucosidase (EC 3.2.1.21), encoded by HMPREF9391_RS01330.
- 2 Sucrose <=> 1F-beta-D-Fructosylsucrose + D-glucose in the cytosol. Sucrose:sucrose 1F-beta-D-fructosyltransferase, encoded by HMPREF9391_RS01925 or WP_002918041.1.
- Maltose + Maltotetraose => D-glucose + maltopentaose in the cytosol. Amylomaltase (maltotetraose) (EC 2.4.1.25), encoded by HMPREF9391_RS03260.
- Maltose + maltopentaose => D-glucose + Maltohexaose in the cytosol. Amylomaltase (maltopentaose) (EC 2.4.1.25), encoded by HMPREF9391_RS03260.
- Maltose + Maltohexaose => D-glucose + maltoheptaose in the cytosol. Amylomaltase (maltohexaose) (EC 2.4.1.25), encoded by HMPREF9391_RS03260.
- maltoheptaose + phosphate <=> D-Glucose 1-phosphate + Maltohexaose in the cytosol. Maltodextrin phosphorylase (maltoheptaose) (EC 2.4.1.1), encoded by HMPREF9391_RS03265 or WP_002917857.1.
- 3-Phospho-D-glyceroyl phosphate + D-Glucose 1-phosphate <=> 3-Phospho-D-glycerate + Alpha-D-Glucose 1,6-bisphosphate in the cytosol. 3 phospho D glyceroyl phosphate alpha D glucose 1 phosphate 6 phosphotransferase, encoded by HMPREF9391_RS06665.
- maltopentaose + phosphate <=> D-Glucose 1-phosphate + Maltotetraose in the cytosol. Maltodextrin phosphorylase (maltopentaose) (EC 2.4.1.1), encoded by WP_002917857.1 or HMPREF9391_RS03265.
- Maltohexaose + phosphate <=> D-Glucose 1-phosphate + maltopentaose in the cytosol. Maltodextrin phosphorylase (maltohexaose) (EC 2.4.1.1), encoded by HMPREF9391_RS03265 or WP_002917857.1.
- cellobiose + H2O => 2 D-glucose in the cytosol. 1,4-beta-D-Glucan glucohydrolase (EC 3.2.1.21), encoded by HMPREF9391_RS01330.
- H2O + Sucrose 6-phosphate => D-Fructose + D-Glucose 6-phosphate in the cytosol. beta-fructofuranosidase (EC 3.2.1.26), encoded by HMPREF9391_RS04395.
- ADP alpha-D-glucoside(2-) => ADP + Glycogen + H+ in the cytosol. glycogen synthase (ADPGlc) (EC 2.4.1.21), encoded by HMPREF9391_RS06295.
- Glycogen + phosphate => D-Glucose 1-phosphate in the cytosol. glycogen phosphorylase, encoded by (HMPREF9391_RS03265 or WP_002917857.1) or (HMPREF9391_RS06300 or WP_002917496.1).
- H2O + Maltose 6-phosphate => D-Glucose 6-phosphate + D-glucose in the cytosol. maltose-6-phosphate hydrolase (EC 3.2.1.122), no gene assigned.
- Acetyl-CoA + Maltose <=> Acetyl-maltose + CoA in the cytosol. maltose O-acetyltransferase (EC 2.3.1.79), encoded by HMPREF9391_RS08465 or HMPREF9391_RS06035.
- H2O + alpha,alpha-Trehalose 6-phosphate => D-Glucose 6-phosphate + D-glucose in the cytosol. trehalose-6-phosphate hydrolase (EC 3.2.1.93), encoded by HMPREF9391_RS11060.

Genes: HMPREF9391_RS03260, HMPREF9391_RS01330, HMPREF9391_RS04395, HMPREF9391_RS06665, HMPREF9391_RS03265, WP_002917857.1, HMPREF9391_RS06300, WP_002917496.1, HMPREF9391_RS06295, HMPREF9391_RS08465, HMPREF9391_RS06035, HMPREF9391_RS01925, WP_002918041.1, HMPREF9391_RS11060

Subsystem: Starch and sucrose metabolism